GCA_025148125.1 (dienerlab/2026_strain_course): L-threonine biosynthesis
Organism: an organism or community that the file does not name
3 reactions and 1 gene.

1. ATP:L-homoserine O-phosphotransferase, EC 2.7.1.39
   ATP + L-Homoserine -> H+ + ADP + O-Phospho-L-homoserine  (cytosol)
   KEGG R01771; MetaNetX MNXR100737

2. O-phospho-L-homoserine phosphate-lyase (adding water;L-threonine-forming), EC 4.2.3.1
   H2O + O-Phospho-L-homoserine <-> Phosphate + L-Threonine  (cytosol)
   Genes: CP102267_1_2078
   KEGG R01466; MetaNetX MNXR104846

3. O-Phospho-4-hydroxy-L-threonine phospho-lyase (adding water), EC 4.2.3.1
   H2O + 4-(Phosphonooxy)-threonine <-> Phosphate + 4-Hydroxy-L-threonine  (cytosol)
   Genes: CP102267_1_2078
   KEGG R05086; MetaNetX MNXR95024